Carnobacterium_maltaromaticum_A42_bc86_testmultiplegenomes (TheMEMOLab/SalmonMicrobialGenomeAtlas_SMGA): Glyoxylate and dicarboxylate metabolism
Organism: Carnobacterium maltaromaticum
3 reactions and 2 genes.

1. Phosphoglycolate Phosphatase, EC 3.1.3.18
   2-phosphonatoglycolate(3-) + Water -> glycolate + hydrogenphosphate  (cytosol)
   Genes: Carnobacterium_maltaromaticum_A42_bc86__testmultiplegenomes.RAST.CDS.382

2. tartronate semialdehyde reductase irreversible
   2-Hydroxy-3-oxopropanoate + proton + Nicotinamide adenine dinucleotide - reduced -> D-glycerate + Nicotinamide adenine dinucleotide  (cytosol)
   Genes: Carnobacterium_maltaromaticum_A42_bc86__testmultiplegenomes.RAST.CDS.2944

3. tartronate semialdehyde reductase, NADP
   2-Hydroxy-3-oxopropanoate + proton + Nicotinamide adenine dinucleotide phosphate - reduced <-> D-glycerate + Nicotinamide adenine dinucleotide phosphate  (cytosol)
   Genes: Carnobacterium_maltaromaticum_A42_bc86__testmultiplegenomes.RAST.CDS.2944